Organism: Homo sapiens
Category: Metabolic

## Description
A triglyceride (TG, triacylglycerol, TAG, or triacylglyceride) is an ester derived from glycerol and three fatty acids. Triglycerides are the main constituents of body fat in humans and other animals, as well as vegetable fat. They are also present in the blood to enable the bidirectional transference of adipose fat and blood glucose from the liver, and are a major component of human skin oils. (Wikipedia) De novo biosynthesis of triglycerides is also known as the phosphatidic acid pathway, and it is mainly associated with the liver and adipose tissue. All membrane-localized enzymes are coloured dark green in the image. First, dihydroxyacetone phosphate (or glycerone phosphate) from glycolysis is used by the cytosolic enzyme glycerol-3-phosphate dehydrogenase [NAD(+)] to synthesize sn-glycerol 3-phosphate. Second, the mitochondrial outer membrane enzyme glycerol-3-phosphate acyltransferase esterifies an acyl-group to the sn-1 position of sn-glycerol 3-phosphate to form 1-acyl-sn-glycerol 3-phosphate (lysophosphatidic acid or LPA). The next three steps are localized to the endoplasmic reticulum membrane. The enzyme 1-acyl-sn-glycerol-3-phosphate acyltransferase converts LPA into phosphatidic acid (1,2-diacyl-sn-glycerol 3-phosphate) by esterifying an acyl-group to the sn-2 position of the glycerol backbone. Next, magnesium-dependent phosphatidate phosphatase catalyzes the conversion of phosphatidic acid into diacylglycerol. Last, the enzyme diacylglycerol O-acyltransferase synthesizes triacylglycerol from diacylglycerol and a fatty acyl-CoA.

## Steps
1. NADH + Dihydroxyacetone phosphate + Hydrogen Ion => NAD + Glycerol 3-phosphate; enzyme: Glycerol-3-phosphate dehydrogenase [NAD(+)], cytoplasmic (GPD1)
2. Isotetracosanoyl-CoA + Glycerol 3-phosphate => Coenzyme A + LPA(i-24:0/0:0); enzyme: Glycerol-3-phosphate acyltransferase 1, mitochondrial (GPAM)
3. Pentadecanoyl-CoA + LPA(i-24:0/0:0) => Coenzyme A + PA(i-24:0/15:0); enzyme: 1-acyl-sn-glycerol-3-phosphate acyltransferase alpha (AGPAT1)
4. Water + PA(i-24:0/15:0) => DG(i-24:0/15:0/0:0) + Phosphate; enzyme: Phosphatidate phosphatase LPIN1 (LPIN1)
5. Isooctadecanoyl-CoA + DG(i-24:0/15:0/0:0) => Coenzyme A + TG(i-24:0/15:0/i-18:0); enzyme: Diacylglycerol O-acyltransferase 1 (DGAT1)

## Linked pathways
Glycolysis via Dihydroxyacetone phosphate

## Proteins
Glycerol-3-phosphate acyltransferase 1, mitochondrial (GPAM, Q9HCL2); Glycerol-3-phosphate dehydrogenase [NAD(+)], cytoplasmic (GPD1, P21695); 1-acyl-sn-glycerol-3-phosphate acyltransferase alpha (AGPAT1, Q99943); Diacylglycerol O-acyltransferase 1 (DGAT1, O75907); Phosphatidate phosphatase LPIN1 (LPIN1, Q14693)

## Metabolites
Coenzyme A; DG(i-24:0/15:0/0:0); Dihydroxyacetone phosphate; Glycerol 3-phosphate; Hydrogen Ion; Isooctadecanoyl-CoA; Isotetracosanoyl-CoA; LPA(i-24:0/0:0); NAD; NADH; PA(i-24:0/15:0); Pentadecanoyl-CoA; Phosphate; TG(i-24:0/15:0/i-18:0); Water

## References
PMID 18238778, PMID 21873652, PMID 16214399, PMID 8944226, PMID 24549054, PMID 7772607, PMID 14702039, PMID 17974005

Pathway: De Novo Triacylglycerol Biosynthesis TG(i-24:0/15:0/i-18:0) (SMP0042590, PW043494)